NAD metabolism in Escherichia coli LCT EC59
Subsystem of AGORA2 Escherichia coli LCT EC59, a genome-scale metabolic model of Escherichia coli LCT EC59, version 2.01. It holds 20 reactions and 31 genes.

1. L-aspartate oxidase (ASPO1), EC 1.4.3.16
   L-aspartate + H2O + O2 → Hydrogen peroxide + Ammonium + Oxaloacetate  (cytosol)
   Genes: WP_001094473.1 or D836_RS0103770

2. L-aspartate oxidase (ASPO5), EC 1.4.3.16
   L-aspartate + Fumarate → H+ + Iminoaspartate + Succinate  (cytosol)

3. quinolinate synthase (QULNS), EC 4.1.99.-
   Dihydroxyacetone phosphate + Iminoaspartate → 2 H2O + phosphate + quinolinate(2-)  (cytosol)
   Genes: 1258580.3.4025.peg

4. Nicotinate-Nucleotide Diphosphorylase (Carboxylating) (NNDPR), EC 2.4.2.19
   2 H+ + 5-Phospho-alpha-D-ribose 1-diphosphate + quinolinate(2-) → CO2 + Nicotinate D-ribonucleotide + Diphosphate  (cytosol)
   Genes: 1258580.3.2749.peg

5. Nicotinate-Nucleotide Adenylyltransferase (NNATr), EC 2.7.7.1, 2.7.7.18
   ATP + H+ + Nicotinate D-ribonucleotide → Deamino-NAD+ + Diphosphate  (cytosol)
   Genes: 1258580.3.3934.peg

6. NAD synthase (nh3) (NADS1), EC 6.3.1.5, 6.3.5.1
   ATP + Deamino-NAD+ + Ammonium → AMP + H+ + NAD+ + Diphosphate  (cytosol)
   Genes: 1258580.3.3562.peg

7. NAD Synthase (Glutamine-Hydrolysing) (NADS2), EC 6.3.5.1
   ATP + Deamino-NAD+ + L-glutamine + H2O → AMP + L-glutamate + H+ + NAD+ + Diphosphate  (cytosol)
   Genes: WP_000970080.1

8. Nicotinate-nucleotide dimethylbenzimidazole phosphoribosyltransferase (NNDMBRT), EC 2.4.2.21
   5,6-Dimethylbenzimidazole + Nicotinate D-ribonucleotide → N1-(5-Phospho-alpha-D-ribosyl)-5,6-dimethylbenzimidazole + H+ + Nicotinate  (cytosol)
   Genes: D836_RS0100870 or WP_001166163.1

9. NAPRTase (NAPRT), EC 2.4.2.11
   H+ + Nicotinate + 5-Phospho-alpha-D-ribose 1-diphosphate → Nicotinate D-ribonucleotide + Diphosphate  (cytosol)
   Genes: D836_RS0121310 or WP_001304764.1

10. Nicotinate D-Ribonucleotide Phosphohydrolase (NT5C), EC 3.1.3.-, 3.1.3.5
   H2O + Nicotinate D-ribonucleotide → Nicotinate D-ribonucleoside + phosphate  (cytosol)
   Genes: D836_RS0116115 or D836_RS0111230 or D836_RS0111220 or D836_RS0111215

11. nucleotide phosphatase (NP1_r), EC 2.4.2.1
   H+ + Nicotinate + alpha-D-Ribose 1-phosphate ⇌ Nicotinate D-ribonucleoside + phosphate  (cytosol)
   Genes: D836_RS0113560 or (WP_000224879.1 or WP_000283878.1)

12. L-aspartate oxidase (ASPO6), EC 1.4.3.16
   L-aspartate + O2 → Hydrogen peroxide + H+ + Iminoaspartate  (cytosol)
   Genes: 1258580.3.612.peg

13. NAD Kinase (NADK), EC 2.7.1.23
   ATP + NAD+ → ADP + H+ + NADP+  (cytosol)
   Genes: D836_RS0103945

14. NAD kinase (dTTP) (NADK2), EC 2.7.1.23
   dTTP + NAD+ → dTDP + H+ + NADP+  (cytosol)
   Genes: D836_RS0103945

15. NADP phosphatase (NADPPPS), EC 3.1.3.-, 3.1.3.1, 3.1.3.2
   H2O + NADP+ → NAD+ + phosphate  (cytosol)
   Genes: WP_001298457.1

16. nicotinamide-nucleotide adenylyltransferase (NMNAT), EC 2.7.7.1, 2.7.7.18
   ATP + H+ + NMN → NAD+ + Diphosphate  (cytosol)
   Genes: (D836_RS0113590 or D836_RS0111850) or D836_RS0119920

17. NMN phosphatase (NMNPH), EC 3.1.3.2
   ADP + H+ + NMN → ATP + N-Ribosylnicotinamide  (cytosol)
   Genes: (D836_RS0113590 or D836_RS0111850) or D836_RS0113755

18. Purine-Nucleoside Phosphorylase (PNP), EC 2.4.2.-, 2.4.2.1
   phosphate + N-Ribosylnicotinamide ⇌ H+ + Nicotinamide + alpha-D-Ribose 1-phosphate  (cytosol)
   Genes: D836_RS0113560 or (WP_000283878.1 or WP_000224879.1)

19. nicotinamidase (NNAM), EC 3.5.1.19
   H2O + Nicotinamide → Nicotinate + Ammonium  (cytosol)
   Genes: D836_RS0118245

20. NAD(P) transhydrogenase (B-specific) (THD1), EC 1.6.1.1
   NAD+ + NADPH ⇌ NADH + NADP+  (cytosol)
   Genes: (D836_RS0111350 or WP_001120806.1) or D836_RS0117400 or (D836_RS0117395 or WP_000014036.1)

Genes: WP_001094473.1, D836_RS0103770, 1258580.3.612.peg, D836_RS0103945, WP_001298457.1, 1258580.3.3562.peg, WP_000970080.1, D836_RS0121310, WP_001304764.1, D836_RS0113590, D836_RS0111850, D836_RS0119920, D836_RS0113755, D836_RS0118245, 1258580.3.3934.peg, D836_RS0100870, WP_001166163.1, 1258580.3.2749.peg, D836_RS0113560, WP_000224879.1, WP_000283878.1, D836_RS0116115, D836_RS0111230, D836_RS0111220, D836_RS0111215, 1258580.3.4025.peg, D836_RS0111350, WP_001120806.1, D836_RS0117400, D836_RS0117395, WP_000014036.1